1840518.6 (emmamglass/bacterialvaginosis_interactions): genome-scale metabolic model of Gardnerella sp. 30-4
File 1840518.6.sbml in the GitHub repository emmamglass/bacterialvaginosis_interactions.

The model has 742 reactions, 776 metabolites and 374 genes. Metabolites by compartment: cytosol 673, extracellular 103.
The model file names no subsystems; reactions are grouped by the subsystem or pathway that their identifiers have in BiGG, VMH, KEGG or MetaCyc, so a group may be only a fragment of its pathway.

Subsystems (reactions, genes):
- Exchange and demand reactions: 104, 0
- Reactions with no subsystem: 88, 39
- Purine metabolism: 63, 56
- Transport: 61, 0
- Pyrimidine metabolism: 34, 33
- Fatty acid biosynthesis: 34, 6
- Cysteine and methionine metabolism: 18, 19
- Phenylalanine, tyrosine and tryptophan biosynthesis: 16, 14
- Glycolysis / Gluconeogenesis: 15, 22
- Pentose phosphate pathway: 13, 17
- One carbon pool by folate: 13, 8
- Arginine and proline metabolism: 13, 9
- Nicotinate and nicotinamide metabolism: 12, 11
- Alanine, aspartate and glutamate metabolism: 12, 16
- Folate biosynthesis: 11, 8
- Glycine, serine and threonine metabolism: 11, 12
- Starch and sucrose metabolism: 9, 15
- Pantothenate and CoA biosynthesis: 9, 6
- Terpenoid backbone biosynthesis: 9, 6
- Peptidoglycan biosynthesis: 8, 6
- Glycerophospholipid metabolism: 8, 7
- Amino sugar and nucleotide sugar metabolism: 8, 7
- Thiamine metabolism: 7, 5
- Porphyrin and chlorophyll metabolism: 7, 9
- Drug metabolism - other enzymes: 6, 5
- Phenylalanine metabolism: 6, 10
- Fructose and mannose metabolism: 5, 5
- Tyrosine metabolism: 5, 4
- Valine, leucine and isoleucine degradation: 4, 3
- Propanoate metabolism: 4, 4
- Glycerolipid metabolism: 4, 6
- Citrate cycle (TCA cycle): 4, 4
- Selenocompound metabolism: 4, 12
- Pyruvate metabolism: 4, 4
- Lysine biosynthesis: 4, 7
- Sphingolipid metabolism: 4, 1
- Riboflavin metabolism: 4, 3
- Carbon fixation in photosynthetic organisms: 3, 4
- Galactose metabolism: 3, 5
- Methane metabolism: 3, 3
- Glyoxylate and dicarboxylate metabolism: 3, 3
- Nitrogen metabolism: 3, 6
- Vitamin B6 metabolism: 3, 2
- D-Glutamine and D-glutamate metabolism: 3, 3
- Streptomycin biosynthesis: 3, 3
- Cyanoamino acid metabolism: 3, 2
- Taurine and hypotaurine metabolism: 3, 2
- Aminobenzoate degradation: 3, 2
- Valine, leucine and isoleucine biosynthesis: 3, 3
- Fatty Acid Degradation: 2, 2
- Ubiquinone and other terpenoid-quinone biosynthesis: 2, 3
- Glutathione metabolism: 2, 1
- D-Alanine metabolism: 2, 4
- Chloroalkane and chloroalkene degradation: 2, 3
- Naphthalene degradation: 2, 1
- Butanoate metabolism: 2, 2
- Aminoacyl-tRNA biosynthesis: 2, 4
- Biotin metabolism: 2, 2
- molybdenum cofactor biosynthesis: 2, 3
- Tryptophan metabolism: 2, 2
- Inositol phosphate metabolism: 2, 1
- pyoverdine I biosynthesis: 2, 0
- Carotenoid biosynthesis: 2, 0
- hypotaurine degradation: 2, 0
- glycogen degradation I: 2, 0
- archaetidylserine and archaetidylethanolamine biosynthesis: 2, 0
- Biosynthesis of ansamycins: 1, 2
- Fatty acid elongation: 1, 1
- Sulfur metabolism: 1, 1
- Ascorbate and aldarate metabolism: 1, 4
- cyanate degradation: 1, 1
- N-Glycan biosynthesis: 1, 2
- Phenylpropanoid biosynthesis: 1, 2
- superpathway of seleno-compound metabolism: 1, 2
- Steroid hormone biosynthesis: 1, 1
- Butirosin and neomycin biosynthesis: 1, 1
- Limonene and pinene degradation: 1, 1
- Caprolactam degradation: 1, 1
- Chlorocyclohexane and chlorobenzene degradation: 1, 1
- ribose phosphorylation: 1, 1
- enterobacterial common antigen biosynthesis: 1, 1
- Styrene degradation: 1, 1
- Glycosphingolipid biosynthesis - ganglio series: 1, 1
- Pentose and glucuronate interconversions: 1, 1
- Synthesis and degradation of ketone bodies: 1, 1
- glycerol degradation V: 1, 1
- Histidine metabolism: 1, 1
- L-proline biosynthesis II (from arginine): 1, 0
- fructoselysine and psicoselysine degradation: 1, 0
- indole-3-acetate degradation: 1, 0
- superpathway of phospholipid biosynthesis I (bacteria): 1, 0
- poly(ribitol phosphate) wall teichoic acid biosynthesis I (B. subtilis): 1, 0
- assimilatory sulfate reduction II: 1, 0
- superpathway of ergosterol biosynthesis I: 1, 0
- L-methionine biosynthesis IV (archaea): 1, 0
- hydrogen production I: 1, 0
- iron reduction and absorption: 1, 0

Biomass reaction Biomass Reaction: 0.4 Protein biosynthesis + 0.15 RNA transcription + 0.05 DNA replication + 0.05 Lipid + 0.2 Cell Wall polymer + 0.2 Cofactor Pool + 20 H2O + 20 ATP => Biomass + 20 ADP + 20 Phosphate